Cofactor and Prosthetic Group Biosynthesis in an organism or community that the file does not name
Subsystem of E_coli_E2348_69 (behzadk/ParaGEM), a genome-scale metabolic model of an organism or community that the file does not name. It holds 186 reactions and 186 genes.
The model file names no subsystems; reactions are grouped by the subsystem or pathway that their identifiers have in BiGG, VMH, KEGG or MetaCyc, so a group may be only a fragment of its pathway.

- Chorismate + L-Glutamine → 4-amino-4-deoxychorismate + L-Glutamate in the cytosol. 4-amino-4-deoxychorismate synthase (EC 2.6.1.85), encoded by CAS09483_1 and CAS11158_1.
- 4-amino-4-deoxychorismate → 4-Aminobenzoate + H+ + Pyruvate in the cytosol. 4-aminobenzoate synthase (EC 4.1.3.38), encoded by CAS08736_1 or CAS08737_1.
- 4-Aminobenzoate + 6-hydroxymethyl-dihydropterin pyrophosphate → Dihydropteroate + Diphosphate in the cytosol. Dihydropteroate synthase (EC 2.5.1.15), encoded by CAS07426_1 or CAS11004_1.
- ATP + Dihydropteroate + L-Glutamate → ADP + 7,8-Dihydrofolate + H+ + Phosphate in the cytosol. Dihydrofolate synthase (EC 6.3.2.17), encoded by CAS10003_1.
- 7,8-Dihydrofolate + H+ + Nicotinamide adenine dinucleotide phosphate - reduced ⇌ Nicotinamide adenine dinucleotide phosphate + 5,6,7,8-Tetrahydrofolate in the cytosol. Dihydrofolate reductase (EC 1.5.1.3), encoded by CAS07597_1 or CAS09239_1.
- Glyceraldehyde 3-phosphate + H+ + Pyruvate → CO2 + 1-deoxy-D-xylulose 5-phosphate in the cytosol. 1-deoxy-D-xylulose 5-phosphate synthase (EC 2.2.1.7), encoded by CAS07903_1.
- 1-deoxy-D-xylulose 5-phosphate + H+ + Nicotinamide adenine dinucleotide phosphate - reduced → 2-C-methyl-D-erythritol 4-phosphate + Nicotinamide adenine dinucleotide phosphate in the cytosol. 1-deoxy-D-xylulose reductoisomerase (EC 1.1.1.267), encoded by CAS07726_1.
- 2-C-methyl-D-erythritol 4-phosphate + CTP + H+ → 4-(cytidine 5'-diphospho)-2-C-methyl-D-erythritol + Diphosphate in the cytosol. 2-C-methyl-D-erythritol 4-phosphate cytidylyltransferase (EC 2.7.7.60), encoded by CAS10565_1.
- 4-(cytidine 5'-diphospho)-2-C-methyl-D-erythritol + ATP → 2-phospho-4-(cytidine 5'-diphospho)-2-C-methyl-D-erythritol + ADP + H+ in the cytosol. 4-(cytidine 5'-diphospho)-2-C-methyl-D-erythritol kinase (EC 2.7.1.148), encoded by CAS08879_1.
- 2-phospho-4-(cytidine 5'-diphospho)-2-C-methyl-D-erythritol → 2-C-methyl-D-erythritol 2,4-cyclodiphosphate + CMP in the cytosol. 2-C-methyl-D-erythritol 2,4-cyclodiphosphate synthase (EC 4.6.1.12), encoded by CAS10564_1.
- 2-C-methyl-D-erythritol 2,4-cyclodiphosphate + Nicotinamide adenine dinucleotide - reduced → 1-hydroxy-2-methyl-2-(E)-butenyl 4-diphosphate + H2O + Nicotinamide adenine dinucleotide in the cytosol. 2C-methyl-D-erythritol 2,4 cyclodiphosphate dehydratase, encoded by CAS10231_1 or CAS10346_1.
- H+ + 1-hydroxy-2-methyl-2-(E)-butenyl 4-diphosphate + Nicotinamide adenine dinucleotide - reduced → Dimethylallyl diphosphate + H2O + Nicotinamide adenine dinucleotide in the cytosol. 1-hydroxy-2-methyl-2-(E)-butenyl 4-diphosphate reductase (dmpp) (EC 1.17.1.2), encoded by CAS07577_1 or CAS08452_1.
- Dimethylallyl diphosphate + Isopentenyl diphosphate → Geranyl diphosphate + Diphosphate in the cytosol. Dimethylallyltranstransferase (EC 2.5.1.1), encoded by CAS07904_1.
- Geranyl diphosphate + Isopentenyl diphosphate → Farnesyl diphosphate + Diphosphate in the cytosol. Geranyltranstransferase (EC 2.5.1.10), encoded by CAS07904_1.
- Farnesyl diphosphate + 5 Isopentenyl diphosphate → All-trans-Octaprenyl diphosphate + 5 Diphosphate in the cytosol. Octaprenyl pyrophosphate synthase (EC 2.5.1.90), encoded by CAS11014_1.
- 1,4-Dihydroxy-2-naphthoate + All-trans-Octaprenyl diphosphate → 2-Demethylmenaquinone 8 + CO2 + H+ + Diphosphate in the cytosol. 1,4-dihydroxy-2-naphthoate octaprenyltransferase, encoded by CAS11782_1.
- 2-Demethylmenaquinone 8 + S-Adenosyl-L-methionine → S-Adenosyl-L-homocysteine + H+ + Menaquinone 8 in the cytosol. S-adenosylmethione:2-demethylmenaquinone methyltransferase, encoded by CAS11695_1 or CAS11781_1.
- L-Aspartate + Menaquinone 8 → H+ + Iminoaspartate + Menaquinol 8 in the cytosol. L-aspartate oxidase, encoded by CAS10399_1.
- Dihydroxyacetone phosphate + Iminoaspartate → 2 H2O + Phosphate + Quinolinate in the cytosol. Quinolinate synthase (EC 2.5.1.72), encoded by CAS08175_1.
- 2 H+ + 5-Phospho-alpha-D-ribose 1-diphosphate + Quinolinate → CO2 + Nicotinate D-ribonucleotide + Diphosphate in the cytosol. Nicotinate-nucleotide diphosphorylase (carboxylating) (EC 2.4.2.19), encoded by CAS07660_1 or CAS08864_1.
- 1,4-Dihydroxy-2-naphthoate + H+ + All-trans-Octaprenyl diphosphate → 2-Demethylmenaquinol 8 + CO2 + Diphosphate in the cytosol. 1,4-dihydroxy-2-naphthoate octaprenyltransferase (EC 2.5.1.74), encoded by CAS11782_1.
- 2-Demethylmenaquinol 8 + S-Adenosyl-L-methionine → S-Adenosyl-L-homocysteine + H+ + Menaquinol 8 in the cytosol. S-adenosylmethione:2-demthylmenaquinole methyltransferase (menaquinone 8) (EC 2.1.1.163), encoded by CAS11695_1.
- 4-Hydroxybenzoate + All-trans-Octaprenyl diphosphate → 3-Octaprenyl-4-hydroxybenzoate + Diphosphate in the cytosol. Hydroxybenzoate octaprenyltransferase (EC 2.5.1.39), encoded by CAS11903_1.
- 3-Octaprenyl-4-hydroxybenzoate + H+ → 2-Octaprenylphenol + CO2 in the cytosol. Octaprenyl-hydroxybenzoate decarboxylase (EC 4.1.1.98), encoded by CAS09999_1 or CAS10556_1 or CAS10557_1 or CAS11703_1 or (CAS09999_1 and CAS11703_1).
- 2-Octaprenylphenol + 0.5 O2 → 2-Octaprenyl-6-hydroxyphenol in the cytosol. 2-Octaprenylphenol hydroxylase, encoded by CAS11697_1.
- Farnesyl diphosphate + 8 Isopentenyl diphosphate → 8 Diphosphate + Undecaprenyl diphosphate in the cytosol. Undecaprenyl diphosphate synthase (EC 2.5.1, 2.5.1.31, 2.5.1.), encoded by CAS07727_1.
- Isopentenyl diphosphate ⇌ Dimethylallyl diphosphate in the cytosol. Isopentenyl-diphosphate D-isomerase (EC 5.3.3.2), encoded by CAS09987_1 or CAS10690_1.
- H+ + 1-hydroxy-2-methyl-2-(E)-butenyl 4-diphosphate + Nicotinamide adenine dinucleotide - reduced → H2O + Isopentenyl diphosphate + Nicotinamide adenine dinucleotide in the cytosol. 1-hydroxy-2-methyl-2-(E)-butenyl 4-diphosphate reductase (ipdp) (EC 1.17.1.2), encoded by CAS07577_1 or CAS08452_1.
- 2-C-methyl-D-erythritol 2,4-cyclodiphosphate + 2 Flavodoxin reduced + H+ → 2 Flavodoxin semi oxidized + 1-hydroxy-2-methyl-2-(E)-butenyl 4-diphosphate + H2O in the cytosol. 2C-methyl-D-erythritol 2,4 cyclodiphosphate dehydratase, encoded by (CAS08124_1 and CAS10346_1) or (CAS10346_1 and CAS10696_1).
- 1-deoxy-D-xylulose 5-phosphate + Nicotinamide adenine dinucleotide + O-Phospho-4-hydroxy-L-threonine → CO2 + H+ + 2 H2O + Nicotinamide adenine dinucleotide - reduced + Pyridoxine 5'-phosphate + Phosphate in the cytosol. Pyridoxine 5'-phosphate synthase, encoded by CAS07603_1 and CAS10389_1.
- O2 + Pyridoxine 5'-phosphate → Hydrogen peroxide + Pyridoxal 5'-phosphate in the cytosol. Pyridoxine 5'-phosphate oxidase (EC 1.4.3.5), encoded by CAS09273_1 or CAS12038_1.
- D-Alanine + Pyridoxal 5'-phosphate → Pyridoxamine 5'-phosphate + Pyruvate in the cytosol. D-alanine transaminase, encoded by CAS08415_1 or CAS10376_1.
- H2O + Pyridoxamine 5'-phosphate → Phosphate + Pyridoxamine in the cytosol. Hypothetical enyme (EC 3.1.3.74), encoded by CAS08105_1.
- ATP + Pyridoxamine → ADP + H+ + Pyridoxamine 5'-phosphate in the cytosol. Pyridoxamine kinase (EC 2.7.1.35), encoded by CAS10152_1.
- H2O + O2 + Pyridoxamine 5'-phosphate → Hydrogen peroxide + Ammonium + Pyridoxal 5'-phosphate in the cytosol. Pyridoxamine 5'-phosphate oxidase (EC 1.4.3.5), encoded by CAS09273_1 or CAS12038_1.
- L-Alanine + Pyridoxal 5'-phosphate → Pyridoxamine 5'-phosphate + Pyruvate in the cytosol. Alanine transaminase, encoded by CAS08415_1 or CAS10376_1.
- H2O + Pyridoxal 5'-phosphate → Phosphate + Pyridoxal in the cytosol. Pyridoxal 5-phosphate phosphatase (EC 3.1.3.74), encoded by CAS07929_1 or CAS08105_1 or CAS08191_1 or CAS11675_1.
- ATP + Pyridoxal → ADP + H+ + Pyridoxal 5'-phosphate in the cytosol. Pyridoxal kinase (EC 2.7.1.35), encoded by CAS09271_1 or CAS10152_1.
- H2O + Pyridoxine 5'-phosphate → Phosphate + Pyridoxine in the cytosol. Pyridoxine 5-phosphate phosphatase (EC 3.1.3.74), encoded by CAS08105_1 or CAS08191_1.
- ATP + Pyridoxine → ADP + H+ + Pyridoxine 5'-phosphate in the cytosol. Pyridoxine kinase (EC 2.7.1.35), encoded by CAS10152_1.
- Nicotinamide adenine dinucleotide + Pyridoxine 5'-phosphate → H+ + Nicotinamide adenine dinucleotide - reduced + Pyridoxal 5'-phosphate in the cytosol. Pyridoxine 5'-phosphate oxidase (anaerboic, no gene assigned.
- ATP + L-Cysteine + 1-deoxy-D-xylulose 5-phosphate + L-Tyrosine → 4-Methyl-5-(2-phosphoethyl)-thiazole + L-Alanine + AMP + CO2 + H+ + H2O + Diphosphate + 4-Hydroxy-benzyl alcohol in the cytosol. Thiazole phosphate synthesis, encoded by (CAS07906_1 and CAS10361_1 and CAS11844_1 and CAS11845_1 and CAS11846_1 and CAS11847_1) or (CAS10158_1 and CAS10481_1 and CAS10482_1 and CAS10483_1 and CAS10486_1 and CAS10943_1).
- 2-Methyl-4-amino-5-hydroxymethylpyrimidine diphosphate + 4-Methyl-5-(2-phosphoethyl)-thiazole + H+ → Diphosphate + Thiamin monophosphate in the cytosol. Thiamine-phosphate diphosphorylase (EC 2.5.1.3), encoded by CAS11848_1.
- ATP + Thiamin monophosphate → ADP + Thiamine diphosphate in the cytosol. Thiamine-phosphate kinase (EC 2.7.4.16), encoded by CAS07900_1 or CAS07906_1.
- 2-Oxoglutarate + H+ + Thiamine diphosphate → CO2 + Succinate semialdehyde-thiamin diphosphate anion in the cytosol. 2-oxoglutarate decarboxylase (EC 4.1.1.71), encoded by CAS09957_1.
- Isochorismate + Succinate semialdehyde-thiamin diphosphate anion → 2-Succinyl-6-hydroxy-2,4-cyclohexadiene-1-carboxylate + Pyruvate + Thiamine diphosphate in the cytosol. 2-succinyl-6-hydroxy-2,4-cyclohexadiene 1-carboxylate synthase, encoded by CAS09957_1.
- 2-Succinyl-6-hydroxy-2,4-cyclohexadiene-1-carboxylate → H2O + O-Succinylbenzoate in the cytosol. O-succinylbenzoate-CoA synthase (EC 4.2.1.113), encoded by CAS09954_1.
- ATP + Coenzyme A + O-Succinylbenzoate → AMP + Diphosphate + O-Succinylbenzoyl-CoA in the cytosol. O-succinylbenzoate-CoA ligase (EC 6.2.1.26), encoded by CAS09953_1.
- H+ + O-Succinylbenzoyl-CoA → 1,4-dihydroxy-2-napthoyl-CoA + H2O in the cytosol. 1,4-dihydroxy-2-napthoyl-CoA synthase, encoded by CAS09955_1.
- 1,4-dihydroxy-2-napthoyl-CoA + H2O → Coenzyme A + 1,4-Dihydroxy-2-naphthoate + H+ in the cytosol. 1,4-dihydroxy-2-napthoyl-CoA thioesterase, encoded by CAS08168_1.
- O-Succinylbenzoyl-CoA → Coenzyme A + 1,4-Dihydroxy-2-naphthoate in the cytosol. Naphthoate synthase (EC 4.1.3.36), encoded by CAS07849_1 or CAS09955_1.
- H2O + Thiamine diphosphate → H+ + Phosphate + Thiamin monophosphate in the cytosol. Thiamin pyrophosphatase (EC 3.6.1.15), encoded by CAS08823_1.
- ATP + Dehydroglycine + 1-deoxy-D-xylulose 5-phosphate + H+ + IscS with bound sulfur + Nicotinamide adenine dinucleotide phosphate - reduced → 4-Methyl-5-(2-phosphoethyl)-thiazole + AMP + CO2 + 2 H2O + IscS sulfur acceptor protein + Nicotinamide adenine dinucleotide phosphate + Diphosphate in the cytosol. Thiazole phosphate synthesis, encoded by CAS07906_1 and CAS10361_1 and CAS11844_1 and CAS11846_1 and CAS11847_1.
- L-Cysteine + IscS sulfur acceptor protein → L-Alanine + IscS with bound sulfur in the cytosol. ISC Cysteine desulfuration, encoded by CAS10361_1.
- [2Fe-1S] desulfurated iron-sulfur cluster + IscS with bound sulfur + IscU scaffold protein → 4 H+ + IscS sulfur acceptor protein + IscU with bound [2Fe-2S] cluster in the cytosol. ISC [2Fe-2S] regeneration, encoded by CAS10360_1 and CAS10361_1.
- Flavin adenine dinucleotide reduced + 2 Fe2+ + 2 IscS with bound sulfur + IscU with bound [2Fe-2S] cluster → Flavin adenine dinucleotide oxidized + 6 H+ + 2 IscS sulfur acceptor protein + IscU with two bound [2Fe-2S] clusters in the cytosol. ISC [2Fe-2S] Synthesis II, encoded by CAS10360_1 and CAS10361_1 and CAS11653_1.
- Flavin adenine dinucleotide reduced + 2 H+ + IscU with two bound [2Fe-2S] clusters → Flavin adenine dinucleotide oxidized + IscU with bound [4Fe-4S] cluster in the cytosol. ISC [4Fe-4S] Reduction, encoded by CAS10360_1.
- 4 H+ + IscU with bound [4Fe-4S] cluster → [4Fe-4S] iron-sulfur cluster + IscU scaffold protein in the cytosol. ISC [4Fe-4S] Transfer, encoded by CAS10359_1 and CAS10360_1.
- 2 [4Fe-4S] iron-sulfur cluster + 2 H+ + Hydrogen peroxide → 2 [3Fe-4S] damaged iron-sulfur cluster + 2 Fe3+ + 2 H2O in the cytosol. Iron-sulfur cluster damage (peroxide, spontaneous), spontaneous (no gene).
- [3Fe-4S] damaged iron-sulfur cluster + Fe2+ → [4Fe-4S] iron-sulfur cluster in the cytosol. Iron-sulfur cluster repair, encoded by CAS12088_1.
- 2 [4Fe-4S] iron-sulfur cluster + 2 H+ + 2 Nitric oxide → 2 [3Fe-4S] damaged iron-sulfur cluster + 2 Fe3+ + H2O + Nitrous oxide in the cytosol. Iron-sulfur cluster damage (nitrous oxide, spontaneous), spontaneous (no gene).
- Flavin adenine dinucleotide reduced + 2 Fe3+ → Flavin adenine dinucleotide oxidized + 2 Fe2+ + 2 H+ in the cytosol. Fe(III) reduction, encoded by CAS11704_1.
- Fe2+ + Protoporphyrin → 2 H+ + Protoheme in the cytosol. Ferrochelatase (EC 4.99.1.1), encoded by CAS07958_1.
- ATP + Flavin adenine dinucleotide reduced + 2 Fe2+ + H2O + SufBCD with bound [2Fe-2S] cluster + 2 SufSE with bound sulfur → ADP + Flavin adenine dinucleotide oxidized + 7 H+ + Phosphate + SufBCD with two bound [2Fe-2S] clusters + 2 SufSE sulfur acceptor complex in the cytosol. SUF [2Fe-2S] Synthesis II, encoded by CAS09312_1 and CAS09313_1 and CAS09314_1 and CAS09315_1 and CAS09316_1 and CAS11653_1.
- Flavin adenine dinucleotide reduced + 2 H+ + SufBCD with two bound [2Fe-2S] clusters → Flavin adenine dinucleotide oxidized + SufBCD with bound [4Fe-4S] cluster in the cytosol. SUF [4Fe-4S] Reduction, encoded by CAS09314_1 and CAS09315_1 and CAS09316_1.
- 4 H+ + SufBCD with bound [4Fe-4S] cluster → [4Fe-4S] iron-sulfur cluster + SufBCD scaffold complex in the cytosol. SUF [4Fe-4S] Transfer, encoded by CAS09314_1 and CAS09315_1 and CAS09316_1 and CAS09317_1.
- [4Fe-4S] iron-sulfur cluster + 2 S-Adenosyl-L-methionine + H+ + Nicotinamide adenine dinucleotide + Octanoate (protein bound) → [2Fe-2S] iron-sulfur cluster + 2 5'-Deoxyadenosine + 2 Fe2+ + Lipoate (protein bound) + 2 L-Methionine + Nicotinamide adenine dinucleotide - reduced in the cytosol. Lipoate synthase, encoded by CAS08076_1.
- [2Fe-2S] iron-sulfur cluster + S-Adenosyl-L-methionine + Dethiobiotin → [2Fe-1S] desulfurated iron-sulfur cluster + Biotin + 5'-Deoxyadenosine + H+ + L-Methionine in the cytosol. Biotin synthase, encoded by CAS08275_1.
- [2Fe-1S] desulfurated iron-sulfur cluster + ATP + H2O + SufBCD scaffold complex + SufSE with bound sulfur → ADP + 5 H+ + Phosphate + SufBCD with bound [2Fe-2S] cluster + SufSE sulfur acceptor complex in the cytosol. SUF [2Fe-2S] regeneration, encoded by CAS09312_1 and CAS09313_1 and CAS09314_1 and CAS09315_1 and CAS09316_1.
- 4 H+ + SufBCD with bound [2Fe-2S] cluster → [2Fe-2S] iron-sulfur cluster + SufBCD scaffold complex in the cytosol. SUF [2Fe-2S] Transfer, encoded by CAS09314_1 and CAS09315_1 and CAS09316_1 and CAS09317_1.
- L-Cysteine + SufSE sulfur acceptor complex → L-Alanine + SufSE with bound sulfur in the cytosol. SUF Cysteine desulfuration, encoded by CAS09312_1 and CAS09313_1.
- Dethiobiotin + 2 Sulfur ⇌ Biotin + Hydrogen sulfide in the cytosol. Biotin synthase (EC 2.8.1.6), no gene assigned.
- 5'-Deoxyadenosine + H2O → 5'-deoxyribose + Adenine in the cytosol. 5'-deoxyadenosine nuclosidase, encoded by CAS07714_1.
- Fe2+ + Sirohydrochlorin → 3 H+ + Siroheme in the cytosol. Sirohydrochlorin ferrochelatase (EC 4.99.1.4), encoded by CAS11166_1.
- 4 H+ + IscU with bound [2Fe-2S] cluster → [2Fe-2S] iron-sulfur cluster + IscU scaffold protein in the cytosol. ISC [2Fe-2S] Transfer, encoded by CAS10359_1 and CAS10360_1.
- IscS with bound sulfur + MoaD Protein with bound AMP + Nicotinamide adenine dinucleotide - reduced → AMP + IscS sulfur acceptor protein + MoaD Protein with thiocarboxylate + Nicotinamide adenine dinucleotide in the cytosol. MoaD sulfuration (nadh, assumed), encoded by CAS08284_1 and CAS10361_1.
- Cyclic pyranopterin monophosphate + Cu2+ + 2 MoaD Protein with thiocarboxylate → 5 H+ + 2 MoaD Protein with carboxylate + Molybdopterin in the cytosol. Molybdopterin synthase, encoded by CAS08284_1 and CAS08285_1.
- ATP + H+ + MoaD Protein with carboxylate → MoaD Protein with bound AMP + Diphosphate in the cytosol. Molybdopterin synthase sulfurylase, encoded by CAS08325_1.
- ATP + H+ + Molybdopterin → Adenylated molybdopterin + Diphosphate in the cytosol. Molybdopterin adenylyltransferase (EC 2.7.7.75), encoded by CAS07557_1 or CAS08282_1.
- Molybdenum cofactor + Adenylated molybdopterin → AMP + Bis-molybdenum cofactor + Cu2+ in the cytosol. Bis-molybdenum cofactor synthase, encoded by CAS08326_1.
- Bis-molybdenum cofactor + GTP + H+ → Bis-molybdopterin mono-guanine dinucleotide + Diphosphate in the cytosol. Bis-molybdopterin guanine dinucleotide synthase (single GDP), encoded by CAS11712_1 or (CAS11711_1 and CAS11712_1).
- Bis-molybdopterin mono-guanine dinucleotide + GTP + H+ → Bis-molybdopterin guanine dinucleotide + Diphosphate in the cytosol. Bis-molybdopterin guanine dinucleotide synthase, encoded by CAS11712_1 or (CAS11711_1 and CAS11712_1).
- 2 H+ + Molybdate + Adenylated molybdopterin → AMP + Cu2+ + H2O + Molybdenum cofactor in the cytosol. Molybdenum cofactor synthase, encoded by CAS08326_1.
- ATP + L-Cysteine + L-Glutamate → ADP + Gamma-L-Glutamyl-L-cysteine + H+ + Phosphate in the cytosol. Gamma-glutamylcysteine synthetase (EC 6.3.2.2), encoded by CAS10504_1.
- ATP + Gamma-L-Glutamyl-L-cysteine + Glycine → ADP + Reduced glutathione + H+ + Phosphate in the cytosol. Glutathione synthetase (EC 6.3.2.3), encoded by CAS10748_1.
- Formaldehyde + Reduced glutathione ⇌ Hydroxymethylglutathione in the cytosol. Formaldehyde glutathione ligase (spontaneous) (EC 4.4.1.22), spontaneous (no gene).
- Hydroxymethylglutathione + Nicotinamide adenine dinucleotide ⇌ S-Formylglutathione + H+ + Nicotinamide adenine dinucleotide - reduced in the cytosol. Formaldehyde dehydrogenase (EC 1.1.1, 1.1.1.284), encoded by CAS07851_1.
- S-Formylglutathione + H2O → Formate + Reduced glutathione + H+ in the cytosol. S-Formylglutathione hydralase (EC 3.1.2.12), encoded by CAS07850_1 or CAS09848_1.
- Oxidized glutathione + H+ + Nicotinamide adenine dinucleotide phosphate - reduced ⇌ 2 Reduced glutathione + Nicotinamide adenine dinucleotide phosphate in the cytosol. Glutathione oxidoreductase (EC 1.8.1.7), encoded by CAS11285_1.
- ATP + L-Glutamate + TRNA (Glu) → AMP + L-Glutamyl-tRNA(Glu) + Diphosphate in the cytosol. Glutamyl-tRNA synthetase (EC 6.1.1.24), encoded by CAS07695_1 or CAS10137_1.
- L-Glutamyl-tRNA(Glu) + H+ + Nicotinamide adenine dinucleotide phosphate - reduced → L-Glutamate 1-semialdehyde + Nicotinamide adenine dinucleotide phosphate + TRNA (Glu) in the cytosol. Glutamyl-tRNA reductase (EC 1.2.1.70), encoded by CAS08881_1.
- L-Glutamate 1-semialdehyde ⇌ 5-Amino-4-oxopentanoate in the cytosol. Glutamate-1-semialdehyde aminotransferase (EC 5.4.3.8), encoded by CAS07709_1.
- 2 5-Amino-4-oxopentanoate → H+ + 2 H2O + Porphobilinogen in the cytosol. Porphobilinogen synthase (EC 4.2.1.24), encoded by CAS07857_1.
- H2O + 4 Porphobilinogen → Hydroxymethylbilane + 4 Ammonium in the cytosol. Hydroxymethylbilane synthase (EC 4.3.1.8), encoded by CAS11651_1.
- Hydroxymethylbilane → H2O + Uroporphyrinogen III in the cytosol. Uroporphyrinogen-III synthase (EC 4.2.1.75), encoded by CAS11650_1.
- 2 S-Adenosyl-L-methionine + Uroporphyrinogen III → 2 S-Adenosyl-L-homocysteine + Dihydrosirohydrochlorin + H+ in the cytosol. Uroporphyrinogen methyltransferase (EC 2.1.1.107), encoded by CAS11166_1 or CAS11649_1.
- Dihydrosirohydrochlorin + Nicotinamide adenine dinucleotide → H+ + Nicotinamide adenine dinucleotide - reduced + Sirohydrochlorin in the cytosol. Sirohydrochlorin dehydrogenase (NAD) (EC 1.3.1.76), encoded by CAS11166_1.
- 4 H+ + Uroporphyrinogen III → 4 CO2 + Coproporphyrinogen III in the cytosol. Uroporphyrinogen decarboxylase (uroporphyrinogen III) (EC 4.1.1.37), encoded by CAS11852_1.
- Coproporphyrinogen III + 2 H+ + O2 → 2 CO2 + 2 H2O + Protoporphyrinogen IX in the cytosol. Coproporphyrinogen oxidase (O2 required) (EC 1.3.3.3), encoded by CAS10168_1 or CAS11293_1.
- 1.5 O2 + Protoporphyrinogen IX → 3 H2O + Protoporphyrin in the cytosol. Protoporphyrinogen oxidase (aerobic) (EC 1.3.3.4), encoded by CAS08883_1 or CAS11710_1.
- 3 Fumarate + Protoporphyrinogen IX → Protoporphyrin + 3 Succinate in the cytosol. Protoporphyrinogen oxidase (anaerobic) (EC 1.3.3.4), encoded by CAS11710_1.
- 2 S-Adenosyl-L-methionine + Coproporphyrinogen III → 2 CO2 + 2 5'-Deoxyadenosine + 2 L-Methionine + Protoporphyrinogen IX in the cytosol. Oxygen Independent coproporphyrinogen-III oxidase (EC 1.3.99.22), encoded by CAS10756_1 or CAS11721_1.
- L-Glutamate + 2-Oxo-3-hydroxy-4-phosphobutanoate ⇌ 2-Oxoglutarate + O-Phospho-4-hydroxy-L-threonine in the cytosol. O-Phospho-4-hydroxy-L-threonine:2-oxoglutarate aminotransferase (EC 2.6.1.52), encoded by CAS08448_1.
- 2-Oxoglutarate + H+ + Isochorismate → 2-succinyl-5-enolpyruvyl-6-hydroxy-3-cyclohexene-1-carboxylate + CO2 in the cytosol. 2-succinyl-5-enolpyruvyl-6-hydroxy-3-cyclohexene-1-carboxylate synthase (EC 2.2.1.9), encoded by CAS09957_1.
- 2-succinyl-5-enolpyruvyl-6-hydroxy-3-cyclohexene-1-carboxylate → 2-Succinyl-6-hydroxy-2,4-cyclohexadiene-1-carboxylate + Pyruvate in the cytosol. 2-succinyl-6-hydroxy-2,4-cyclohexadiene 1-carboxylate synthase (EC 4.2.99.20), encoded by CAS09956_1.
- H2O + O-Phospho-4-hydroxy-L-threonine → 4-Hydroxy-L-threonine + Phosphate in the cytosol. 4-Hydroxy-L-threonine synthase (EC 4.2.3.1), encoded by CAS07552_1.
- 4-Hydroxy-L-threonine + ATP → ADP + H+ + O-Phospho-4-hydroxy-L-threonine in the cytosol. 4-Hydroxy-L-threonine kinase (EC 2.7.1), encoded by CAS07551_1.
- 5-amino-1-(5-phospho-D-ribosyl)imidazole + H2O → 4-Amino-2-methyl-5-phosphomethylpyrimidine + 2 Formate + 4 H+ in the cytosol. 4-amino-2-methyl-5-phosphomethylpyrimidine synthetase, encoded by CAS11849_1.
- 4-Amino-2-methyl-5-phosphomethylpyrimidine + ATP → 2-Methyl-4-amino-5-hydroxymethylpyrimidine diphosphate + ADP in the cytosol. Phosphomethylpyrimidine kinase (EC 2.7.4.7), encoded by CAS09796_1.
- 2-Methyl-4-amino-5-hydroxymethylpyrimidine diphosphate + H2O → 4-Amino-2-methyl-5-phosphomethylpyrimidine + H+ + Phosphate in the cytosol. 2-Methyl-4-amino-5-hydroxymethylpyrimidine diphosphatase, encoded by CAS07929_1 or CAS08823_1.
- 5-amino-1-(5-phospho-D-ribosyl)imidazole + H2O + Nicotinamide adenine dinucleotide → 4-Amino-2-methyl-5-phosphomethylpyrimidine + 2 Formate + 3 H+ + Nicotinamide adenine dinucleotide - reduced in the cytosol. 4-amino-2-methyl-5-phosphomethylpyrimidine synthetase, encoded by CAS11849_1.
- L-Aspartate + H+ → Beta-Alanine + CO2 in the cytosol. Aspartate 1-decarboxylase (EC 4.1.1.15), encoded by CAS07682_1.
- Beta-Alanine + ATP + (R)-Pantoate → AMP + H+ + (R)-Pantothenate + Diphosphate in the cytosol. Pantothenate synthase (EC 6.3.2.1), encoded by CAS07684_1.
- ATP + (R)-Pantothenate → D-4'-Phosphopantothenate + ADP + H+ in the cytosol. Pantothenate kinase (EC 2.7.1.33), encoded by CAS11834_1.
- D-4'-Phosphopantothenate + CTP + L-Cysteine → N-((R)-4-Phosphopantothenoyl)-L-cysteine + CMP + H+ + Diphosphate in the cytosol. Phosphopantothenate-cysteine ligase (EC 6.3.2.5), encoded by CAS11435_1.
- N-((R)-4-Phosphopantothenoyl)-L-cysteine + H+ → CO2 + Pantetheine 4'-phosphate in the cytosol. Phosphopantothenoylcysteine decarboxylase (EC 4.1.1.36), encoded by CAS11435_1.
- ATP + H+ + Pantetheine 4'-phosphate → Dephospho-CoA + Diphosphate in the cytosol. Pantetheine-phosphate adenylyltransferase (EC 2.7.7.3), encoded by CAS11430_1.
- ATP + Dephospho-CoA → ADP + Coenzyme A + H+ in the cytosol. Dephospho-CoA kinase (EC 2.7.1.24), encoded by CAS07655_1.
- L-Aspartate + Ubiquinone-8 → H+ + Iminoaspartate + Ubiquinol-8 in the cytosol. L-aspartate oxidase, encoded by CAS10399_1.
- L-Aspartate + Fumarate → H+ + Iminoaspartate + Succinate in the cytosol. L-aspartate oxidase (EC 1.5.99), encoded by CAS10399_1.
- L-Aspartate + O2 → H+ + Hydrogen peroxide + Iminoaspartate in the cytosol. L-aspartate oxidase (EC 1.4.3.16), encoded by CAS10399_1.
- L-Cysteine + Dethiobiotin → L-Alanine + Biotin + 2 H+ in the cytosol. Biotin synthase (ala-L producing), encoded by CAS08275_1.
- S-Adenosyl-L-methionine + Dethiobiotin + Sulfur → Biotin + 5'-Deoxyadenosine + H+ + L-Methionine in the cytosol. Biotin synthase (EC 2.8.1.6), encoded by CAS08275_1.
- ATP + Cobinamide + H+ ⇌ Adenosyl cobinamide + Inorganic triphosphate in the cytosol. Cobinamide adenyltransferase (EC 2.5.1.17), encoded by CAS09008_1.
- ATP + Cob(I)alamin + H+ ⇌ Adenosylcobalamin + Inorganic triphosphate in the cytosol. Cob(I)alamin adenosyltransferase (EC 2.5.1.17), encoded by CAS09008_1.
- ATP + Cobinamide + H2O → Adenosyl cobinamide + Phosphate + Diphosphate in the cytosol. Cobinamide adenyltransferase, encoded by CAS09008_1.
- ATP + Cob(I)alamin + H2O → Adenosylcobalamin + Phosphate + Diphosphate in the cytosol. Cob(I)alamin adenosyltransferase (EC 2.5.1.17), encoded by CAS09008_1.
- Chorismate → 4-Hydroxybenzoate + Pyruvate in the cytosol. Chorismate pyruvate lyase (EC 4.1.3.40), encoded by CAS11902_1.
- GTP + H2O → Cyclic pyranopterin monophosphate + Diphosphate in the cytosol. Cyclic pyranopterin monophosphate synthase (EC 4.1.99.18), encoded by CAS08281_1 and CAS08283_1.
- D-Ribulose 5-phosphate → 3,4-dihydroxy-2-butanone 4-phosphate + Formate + H+ in the cytosol. 3,4-Dihydroxy-2-butanone-4-phosphate synthase (EC 4.1.99.12), encoded by CAS10888_1.
- 4-(1-D-Ribitylamino)-5-aminouracil + 3,4-dihydroxy-2-butanone 4-phosphate → 6,7-Dimethyl-8-(1-D-ribityl)lumazine + 2 H2O + Phosphate in the cytosol. Riboflavin synthase (EC 2.5.1.78), encoded by CAS09297_1.
- 2 6,7-Dimethyl-8-(1-D-ribityl)lumazine → 4-(1-D-Ribitylamino)-5-aminouracil + Riboflavin in the cytosol. Riboflavin synthase (EC 2.5.1.9), encoded by CAS07898_1.
- H+ + Nicotinamide adenine dinucleotide phosphate - reduced + Riboflavin → Nicotinamide adenine dinucleotide phosphate + Reduced riboflavin in the cytosol. Flavin reductase (EC 1.5.1.41), encoded by CAS11704_1 or (CAS10574_1 and CAS10575_1).
- H+ + Nicotinamide adenine dinucleotide - reduced + Riboflavin → Nicotinamide adenine dinucleotide + Reduced riboflavin in the cytosol. Flavin reductase (NAD) (EC 1.5.1.41), encoded by CAS11704_1.
- ATP + Riboflavin → ADP + FMN + H+ in the cytosol. Riboflavin kinase (EC 2.7.1.26), encoded by CAS07573_1 or CAS09775_1.
- ATP + FMN + H+ → Flavin adenine dinucleotide oxidized + Diphosphate in the cytosol. FMN adenylyltransferase (EC 2.7.7.2), encoded by CAS07573_1.
- FMN + H+ + Nicotinamide adenine dinucleotide - reduced → Reduced FMN + Nicotinamide adenine dinucleotide in the cytosol. FMN reductase (EC 1.5.1.42), encoded by CAS07803_1 or CAS08478_1 or CAS11572_1 or CAS11704_1.
- FMN + H+ + Nicotinamide adenine dinucleotide phosphate - reduced → Reduced FMN + Nicotinamide adenine dinucleotide phosphate in the cytosol. FMN reductase (EC 1.5.1.39), encoded by CAS08478_1 or CAS11572_1 or CAS11704_1 or (CAS10574_1 and CAS10575_1).
- 2,3-dihydroxybenzoylserine + H2O → 2,3-Dihydroxybenzoate + H+ + L-Serine in the cytosol. 2 3 dihydroxybenzoylserine hydrolase, no gene assigned.
- 2,3-Dihydro-2,3-dihydroxybenzoate + Nicotinamide adenine dinucleotide ⇌ 2,3-Dihydroxybenzoate + H+ + Nicotinamide adenine dinucleotide - reduced in the cytosol. 2,3-dihydro-2,3-dihydroxybenzoate dehydrogenase (EC 1.3.1.28), encoded by CAS08046_1.
- 2,3-Dihydroxybenzoate + ATP + H+ → (2,3-Dihydroxybenzoyl)adenylate + Diphosphate in the cytosol. 2,3-dihydroxybenzoate adenylate synthase (EC 2.7.7.58), encoded by CAS08044_1.
- 3 (2,3-Dihydroxybenzoyl)adenylate + 3 L-seryl-AMP → 6 AMP + Enterochelin + 9 H+ in the cytosol. Enterochelin synthase, encoded by CAS07832_1 or CAS08032_1.
- 3 (2,3-Dihydroxybenzoyl)adenylate + 3 L-seryl-AMP → 6 AMP + Enterochelin + 6 H+ in the cytosol. Enterochelin synthase, encoded by CAS08032_1.
- 2,3-Dihydroxybenzoate + ATP → (2,3-Dihydroxybenzoyl)adenylate + Diphosphate in the cytosol. 2,3-dihydroxybenzoate adenylate synthase (EC 2.7.7.58), encoded by CAS08044_1.
- ATP + H+ + L-Serine ⇌ Diphosphate + L-seryl-AMP in the cytosol. (L-seryl)adenylate synthase, encoded by CAS08036_1.
- ATP + 1-deoxy-D-xylulose → ADP + 1-deoxy-D-xylulose 5-phosphate + H+ in the cytosol. 1-Deoxy-D-xylulose kinase (EC 2.7.1), encoded by CAS11364_1.
- D-Erythrose 4-phosphate + H2O + Nicotinamide adenine dinucleotide ⇌ 4-Phospho-D-erythronate + 2 H+ + Nicotinamide adenine dinucleotide - reduced in the cytosol. Erythrose 4-phosphate dehydrogenase (EC 1.2.1.72), encoded by CAS09454_1 or CAS10722_1.
- 4-Phospho-D-erythronate + Nicotinamide adenine dinucleotide ⇌ H+ + Nicotinamide adenine dinucleotide - reduced + 2-Oxo-3-hydroxy-4-phosphobutanoate in the cytosol. Erythronate 4-phosphate (4per) dehydrogenase (EC 1.1.1.290), encoded by CAS10008_1.
- Flavin adenine dinucleotide oxidized + H+ + Nicotinamide adenine dinucleotide - reduced → Flavin adenine dinucleotide reduced + Nicotinamide adenine dinucleotide in the cytosol. FAD reductase (EC 1.5.1.45), encoded by CAS09797_1 or CAS11704_1.
- Flavin adenine dinucleotide oxidized + H+ + Nicotinamide adenine dinucleotide phosphate - reduced → Flavin adenine dinucleotide reduced + Nicotinamide adenine dinucleotide phosphate in the cytosol. FAD reductase (EC 1.5.1.45), encoded by CAS10574_1 and CAS10575_1.
- ATP + GDP → AMP + H+ + Guanosine 3',5'-bis(diphosphate) in the cytosol. GDP diphosphokinase (EC 2.7.6.5), encoded by CAS10599_1 or CAS11462_1.
- H2O + Guanosine 3',5'-bis(diphosphate) → GDP + Diphosphate in the cytosol. Guanosine-3',5'-bis(diphosphate) 3'-diphosphatase (EC 3.1.7.2), encoded by CAS11462_1.
- Reduced glutathione + H2O → Cys-Gly + L-Glutamate in the periplasm. Glutathione hydralase (periplasmic) (EC 3.4.19, 3.4.19.13), encoded by CAS11235_1.
- GTP + H2O → 2-Amino-4-hydroxy-6-(erythro-1,2,3-trihydroxypropyl)dihydropteridine triphosphate + Formate + H+ in the cytosol. GTP cyclohydrolase I (EC 3.5.4.16), encoded by CAS09847_1.
- 2-Amino-4-hydroxy-6-(erythro-1,2,3-trihydroxypropyl)dihydropteridine triphosphate + H2O → Dihydroneopterin monophosphate + H+ + Diphosphate in the cytosol. Dihydroneopterin triphosphate pyrophosphatase (EC 3.6.1.67), encoded by CAS07652_1 or CAS09538_1 or CAS10647_1 or CAS11670_1.
- Dihydroneopterin monophosphate + H2O → Dihydroneopterin + Phosphate in the cytosol. Dihydroneopterin monophosphate dephosphorylase (EC 3.6.1.-), encoded by CAS10647_1 or CAS11670_1.
- Dihydroneopterin ⇌ 6-hydroxymethyl dihydropterin + Glycolaldehyde in the cytosol. Dihydroneopterin aldolase reversible (EC 4.1.2.25), encoded by CAS10899_1.
- 6-hydroxymethyl dihydropterin + ATP → 6-hydroxymethyl-dihydropterin pyrophosphate + AMP + H+ in the cytosol. 6-hydroxymethyl-dihydropterin pyrophosphokinase (EC 2.7.6.3), encoded by CAS07693_1.
- GTP + 3 H2O → 2,5-Diamino-6-(ribosylamino)-4-(3H)-pyrimidinone 5'-phosphate + Formate + 2 H+ + Diphosphate in the cytosol. GTP cyclohydrolase II (25drapp) (EC 3.5.4.25), encoded by CAS09017_1.
- 2,5-Diamino-6-(ribosylamino)-4-(3H)-pyrimidinone 5'-phosphate + H+ + H2O → 5-Amino-6-(5'-phosphoribosylamino)uracil + Ammonium in the cytosol. Diaminohydroxyphosphoribosylaminopryrimidine deaminase (25drapp) (EC 3.5.4.26), encoded by CAS07897_1.
- 5-Amino-6-(5'-phosphoribosylamino)uracil + H+ + Nicotinamide adenine dinucleotide phosphate - reduced → 5-Amino-6-(5'-phosphoribitylamino)uracil + Nicotinamide adenine dinucleotide phosphate in the cytosol. 5-amino-6-(5-phosphoribosylamino)uracil reductase (EC 1.1.1.193), encoded by CAS07897_1.
- 5-Amino-6-(5'-phosphoribitylamino)uracil + H2O → 4-(1-D-Ribitylamino)-5-aminouracil + Phosphate in the cytosol. Pyrimidine phosphatase (EC 3.1.3.-), encoded by CAS11867_1.
- ATP + GTP → AMP + Guanosine 3'-diphosphate 5'-triphosphate + H+ in the cytosol. GTP diphosphokinase (EC 2.7.6.5), encoded by CAS10599_1.
- Guanosine 3'-diphosphate 5'-triphosphate + H2O → GTP + Diphosphate in the cytosol. Guanosine 3'-diphosphate 5'-triphosphate 3'-diphosphatase (EC 3.1.7.2), encoded by CAS11462_1.
- Guanosine 3'-diphosphate 5'-triphosphate + H2O → H+ + Phosphate + Guanosine 3',5'-bis(diphosphate) in the cytosol. Guanosine-5'-triphosphate,3'-diphosphate diphosphatase (EC 3.6.1.40), encoded by CAS11627_1.
- 4-Methyl-5-(2-hydroxyethyl)-thiazole + ATP → 4-Methyl-5-(2-phosphoethyl)-thiazole + ADP + H+ in the cytosol. Hydroxyethylthiazole kinase (EC 2.7.1.50), encoded by CAS09797_1.
- 4-Amino-5-hydroxymethyl-2-methylpyrimidine + ATP → 4-Amino-2-methyl-5-phosphomethylpyrimidine + ADP + H+ in the cytosol. Hydroxymethylpyrimidine kinase (ATP) (EC 2.7.1.49), encoded by CAS09796_1 or CAS10152_1.
- Chorismate ⇌ Isochorismate in the cytosol. Isochorismate synthase (EC 5.4.4.2), encoded by CAS08043_1 or CAS09958_1.
- H2O + Isochorismate → 2,3-Dihydro-2,3-dihydroxybenzoate + Pyruvate in the cytosol. Isochorismatase (EC 3.3.2.1), encoded by CAS08045_1.
- ATP + Lipoate → Lipoyl-AMP + Diphosphate in the cytosol. Lipoate-ATP adenylate transferase (EC 2.7.7.63), encoded by CAS12232_1.
- Lipoyl-AMP → AMP + Lipoate (protein bound) in the cytosol. Lipoyl-adenylate protein ligase, encoded by CAS12232_1.
- H+ + Octanoyl-ACP (n-C8:0ACP) → Acyl carrier protein + Octanoate (protein bound) in the cytosol. Lipoyl(octanoyl) transferase, encoded by CAS08078_1.
- 3-Methyl-2-oxobutanoate + H2O + 5,10-Methylenetetrahydrofolate → 2-Dehydropantoate + 5,6,7,8-Tetrahydrofolate in the cytosol. 3-methyl-2-oxobutanoate hydroxymethyltransferase (EC 2.1.2.11), encoded by CAS07685_1.
- 2-Dehydropantoate + H+ + Nicotinamide adenine dinucleotide phosphate - reduced → Nicotinamide adenine dinucleotide phosphate + (R)-Pantoate in the cytosol. 2-dehydropantoate 2-reductase (EC 1.1.1.169), encoded by CAS07908_1 or CAS11624_1.
- H2O + Nicotinamide adenine dinucleotide → AMP + 2 H+ + NMN in the cytosol. NAD diphosphatase (EC 3.6.1.9), encoded by CAS10145_1 or CAS11851_1.
- ATP + H+ + NMN → Nicotinamide adenine dinucleotide + Diphosphate in the cytosol. Nicotinamide-nucleotide adenylyltransferase (EC 2.7.7.18), encoded by CAS08087_1 or CAS12236_1.
- ATP + Nicotinamide adenine dinucleotide → ADP + H+ + Nicotinamide adenine dinucleotide phosphate in the cytosol. NAD kinase (EC 2.7.1.23), encoded by CAS10451_1.
- H2O + Nicotinamide adenine dinucleotide → ADPribose + H+ + Nicotinamide in the cytosol. NAD nucleosidase (EC 3.5.1.-), no gene assigned.
- H2O + Nicotinamide → Nicotinate + Ammonium in the cytosol. Nicotinamidase (EC 3.5.1.19), encoded by CAS09443_1 or CAS11691_1.
- ATP + H2O + Nicotinate + 5-Phospho-alpha-D-ribose 1-diphosphate → ADP + Nicotinate D-ribonucleotide + Phosphate + Diphosphate in the cytosol. Nicotinic acid mononucleotide pyrophosphorylase (EC 6.3.4.21), encoded by CAS08472_1.
- ATP + Deamino-NAD+ + Ammonium → AMP + H+ + Nicotinamide adenine dinucleotide + Diphosphate in the cytosol. NAD synthase (nh3) (EC 6.3.1.5), encoded by CAS09416_1.
- H2O + NMN → Phosphate + N Ribosylnicotinamide C11H15N2O5 in the extracellular space. Nmn hydrolysis (EC 3.1.3.5), encoded by CAS10574_1 or CAS10576_1.
- ATP + H+ + Octanoate (n-C8:0) → AMP + Octanoate (protein bound) + Diphosphate in the cytosol. Octanoate non-lipoylated apo domain ligase, encoded by CAS12232_1.
- ATP + N Ribosylnicotinamide C11H15N2O5 → ADP + H+ + NMN in the cytosol. Ribosylnicotinamide kinase (EC 2.7.1.22), encoded by CAS07959_1 or CAS12236_1.
- ATP + Thiamin → ADP + H+ + Thiamin monophosphate in the cytosol. Thiamine kinase (EC 2.7.1.89), encoded by CAS08746_1.
- S-Adenosyl-L-methionine + Nicotinamide adenine dinucleotide phosphate - reduced + L-Tyrosine → P-Cresol + 5'-Deoxyadenosine + Dehydroglycine + H+ + L-Methionine + Nicotinamide adenine dinucleotide phosphate in the cytosol. Tyrosine lyase (EC 4.1.99.19), encoded by CAS11845_1.